Streptomycin biosynthesis in Limosilactobacillus fermentum
Subsystem of Lactobacillus fermentum strain 47-7 (Tjmoutinho/Lactobacillus), a genome-scale metabolic model of Limosilactobacillus fermentum. It holds 4 reactions and 5 genes.
The model file names no subsystems; reactions are grouped by the subsystem or pathway that their identifiers have in BiGG, VMH, KEGG or MetaCyc, so a group may be only a fragment of its pathway.

1. dTDPglucose 4,6-hydro-lyase (rxn01997_c), EC 4.2.1.46
   dTDPglucose → H2O + dTDP-4-oxo-6-deoxy-D-glucose  (cytosol)
   Genes: 1613__SBML_DOTqSBML_DOT__peg_._1470

2. 1D-myo-Inositol 3-phosphate phosphohydrolase (rxn00883_c), EC 3.1.3.25
   H2O + Inositol 3-phosphate → Phosphate + L-Inositol  (cytosol)
   Genes: 1613__SBML_DOTqSBML_DOT__peg_._610

3. ATP:streptomycin 6-phosphotransferase (rxn01593_c), EC 2.7.1.72
   ATP + Streptomycin ⇌ ADP + Streptomycin 6-phosphate  (cytosol)
   Genes: 1613__SBML_DOTqSBML_DOT__peg_._1411 or 1613__SBML_DOTqSBML_DOT__peg_._1636

4. ATP:D-glucose 6-phosphotransferase (rxn00216_c), EC 2.7.1.1, 2.7.1.2
   ATP + D-Glucose ⇌ ADP + H+ + D-glucose-6-phosphate  (cytosol)
   Genes: 1613__SBML_DOTqSBML_DOT__peg_._1342